One subsystem of LS483372 (sDiegoMart/coralme), a genome-scale metabolic model of an organism or community that the file does not name: 15 reactions and 43 genes.
The model file names no subsystems; reactions are grouped by the subsystem or pathway that their identifiers have in BiGG, VMH, KEGG or MetaCyc, so a group may be only a fragment of its pathway.

reaction | equation | compartment | EC | gene rule | PMID
ATP synthase (four protons for one ATP) (periplasm) | ADP [cytosol] + Phosphate [cytosol] + 4 H+ [periplasm] => ATP [cytosol] + H2O [cytosol] + 3 H+ [cytosol] | several | 3.6.3.14 | G_PA14_73260 [NCTC10038_06122] and G_PA14_73310 [NCTC10038_06126] and G_PA14_73230 [NCTC10038_06119] and G_PA14_73240 [NCTC10038_06120] and G_PA14_73300 [NCTC10038_06125] and G_PA14_73290 [NCTC10038_06124] and G_PA14_73250 [NCTC10038_06121] and G_PA14_73280 [NCTC10038_06123] and G_PA14_73320 [NCTC10038_06127] | -
Ubiquinol   cytochrome c reductase | 2 H+ [cytosol] + Ubiquinol-8 [cytosol] + 2 Ferricytochrome c [cytosol] => 2 H+ [periplasm] + Ubiquinone-8 [cytosol] + 2 Ferrocytochrome c [cytosol] | several | 1.10.2.2 | G_PA14_57570 [NCTC10038_01034] and G_PA14_57560 [NCTC10038_01035] and G_PA14_57540 [NCTC10038_01036] | -
Glycerol-3-phosphate dehydrogenase (ubiquinone-8) | Glycerol 3-phosphate + Ubiquinone-8 => Dihydroxyacetone phosphate + Ubiquinol-8 | cytosol | 1.1.5.3 | G_PA14_17930 [NCTC10038_01330] | -
Glucose dehydrogenase (ubiquinone-8 as acceptor) (periplasm) | H2O [periplasm] + Ubiquinone-8 [cytosol] + D-Glucose [periplasm] => H+ [periplasm] + Ubiquinol-8 [cytosol] + D-Gluconate [periplasm] | several | 1.1.5.2 | G_PA14_34970 [NCTC10038_01280] | -
L-Lactate dehydrogenase (ubiquinone) | L-Lactate + Ubiquinone-8 => Pyruvate + Ubiquinol-8 | cytosol | 1.1.2.3 | G_PA14_63090 [NCTC10038_04202] | -
NADH dehydrogenase (ubiquinone-8 & 3 protons) (periplasm) | 4 H+ [cytosol] + NADH [cytosol] + Ubiquinone-8 [cytosol] => NAD+ [cytosol] + 3 H+ [periplasm] + Ubiquinol-8 [cytosol] | several | 1.6.5.3 | G_PA14_30020 [NCTC10038_03763] and G_PA14_30010 [NCTC10038_03764] and G_PA14_29990 [NCTC10038_03765] and G_PA14_29980 [NCTC10038_03766] and G_PA14_29970 [NCTC10038_03767] and G_PA14_29940 [NCTC10038_03768] and G_PA14_29930 [NCTC10038_03769] and G_PA14_29920 [NCTC10038_03770] and G_PA14_29900 [NCTC10038_03771] and G_PA14_29890 [NCTC10038_03772] and G_PA14_29880 [NCTC10038_03773] and G_PA14_29860 [NCTC10038_03774] and G_PA14_29850 [NCTC10038_03775] | -
NADH dehydrogenase (ubiquinone-8 ) | H+ + NADH + Ubiquinone-8 => NAD+ + Ubiquinol-8 | cytosol | 1.6.5.2, 1.6.99.3 | G_PA14_58870 [NCTC10038_00966] or G_PA14_65760 [NCTC10038_02303] | -
NADPH Quinone Reductase (Ubiquinone-8) | H+ + NADPH + Ubiquinone-8 => NADP+ + Ubiquinol-8 | cytosol | 1.6.5.2, 1.6.5.5 | G_PA14_00250 [NCTC10038_00025] or G_PA14_65760 [NCTC10038_02303] | -
NAD transhydrogenase | NAD+ + NADPH => NADH + NADP+ | cytosol | 1.6.1.1, 1.6.1.2, 1.6.1.3 | G_PA14_25390 [NCTC10038_01817] | -
NAD(P) transhydrogenase (periplasm) | NADH [cytosol] + NADP+ [cytosol] + 2 H+ [periplasm] => 2 H+ [cytosol] + NAD+ [cytosol] + NADPH [cytosol] | several | 1.6.1.1, 1.6.1.2 | G_PA14_02470 [NCTC10038_00116] and G_PA14_02450 [NCTC10038_00118] and G_PA14_02460 [NCTC10038_00117] | -
Thioredoxin reductase (NADPH) | H+ + NADPH + Oxidized thioredoxin => NADP+ + Reduced thioredoxin | cytosol | 1.6.4.5, 1.8.1.9 | (G_PA14_69200 [NCTC10038_05875] and G_PA14_53290 [NCTC10038_05113]) or (G_PA14_53290 [NCTC10038_05113] and G_PA14_69200 [NCTC10038_05875]) | -
Succinate dehydrogenase (irreversible) | Succinate + Ubiquinone-8 => Fumarate + Ubiquinol-8 | cytosol | 1.3.5.1, 1.3.5.4 | G_PA14_44020 [NCTC10038_02038] and G_PA14_44030 [NCTC10038_02037] and G_PA14_44050 [NCTC10038_02036] and G_PA14_44060 [NCTC10038_02035] | -
Succinate dehydrogenase (irreversible) | Succinate + Ubiquinone-9 => Fumarate + Ubiquinol-9 | cytosol | 1.3.5.1, 1.3.5.4 | G_PA14_44020 [NCTC10038_02038] and G_PA14_44030 [NCTC10038_02037] and G_PA14_44050 [NCTC10038_02036] and G_PA14_44060 [NCTC10038_02035] | -
Nitrite Reductase (NADH) | 5 H+ + 3 NADH + Nitrite => 2 H2O + Ammonium + 3 NAD+ | cytosol | 1.7.1.15, 1.7.1.4 | G_PA14_41530 [NCTC10038_04528] and G_PA14_41540 [NCTC10038_04529] | -
Glucose dehydrogenase (ubiquinone-8 as acceptor) (periplasm) | H2O [periplasm] + D-Glucose [periplasm] + Ubiquinone-9 [cytosol] => H+ [periplasm] + D-Gluconate [periplasm] + Ubiquinol-9 [cytosol] | several | 1.1.5.2 | G_PA14_34970 [NCTC10038_01280] | -

Genes: G_PA14_73260, G_PA14_73310, G_PA14_73230, G_PA14_73240, G_PA14_73300, G_PA14_73290, G_PA14_73250, G_PA14_73280, G_PA14_73320, G_PA14_57570, G_PA14_57560, G_PA14_57540, G_PA14_17930, G_PA14_34970, G_PA14_63090, G_PA14_30020, G_PA14_30010, G_PA14_29990, G_PA14_29980, G_PA14_29970, G_PA14_29940, G_PA14_29930, G_PA14_29920, G_PA14_29900, G_PA14_29890, G_PA14_29880, G_PA14_29860, G_PA14_29850, G_PA14_58870, G_PA14_65760, G_PA14_00250, G_PA14_25390, G_PA14_02470, G_PA14_02450, G_PA14_02460, G_PA14_69200, G_PA14_53290, G_PA14_44020, G_PA14_44030, G_PA14_44050, G_PA14_44060, G_PA14_41530, G_PA14_41540

Subsystem: Oxidative Phosphorylation